# RNA degradation - Borreliella garinii NMJW1
KEGG pathway bgn03018
Organism: Borreliella garinii NMJW1 (Prokaryotes > Bacteria > Spirochaetota > Borreliella)
Projected from a reference pathway through KEGG orthologs, so not all of it need apply to this organism.
Class: Genetic Information Processing > Folding, sorting and degradation

The correct processing, quality control and turnover of cellular RNA molecules are critical to many aspects in the expression of genetic information. In eukaryotes, two major pathways of mRNA decay exist and both pathways are initiated by poly(A) shortening of the mRNA. In the 5' to 3' pathway, this is followed by decapping which then permits the 5' to 3' exonucleolytic degradation of transcripts. In the 3' to 5' pathway, the exosome, a large multisubunit complex, plays a key role. The exosome exists in archaeal cells, too. In bacteria, endoribonuclease E, a key enzyme involved in RNA decay and processing, organizes a protein complex called degradosome. RNase E or R interacts with the phosphate-dependent exoribonuclease polynucleotide phosphorylase, DEAD-box helicases, and additional factors in the RNA-degrading complex.

[Genes]
* BgCN_0339: enolase [K01689; EC 4.2.1.11]
* BgCN_0837: polynucleotide phosphorylase/polyadenylase [K00962; EC 2.7.7.8]
* BgCN_0233: transcription termination factor Rho [K03628]
* BgCN_0523: phosphodiesterase [K18682; EC 3.1.-.-]
* BgCN_0754: diphosphate--fructose-6-phosphate [K00850; EC 2.7.1.11]
* BgCN_0536: molecular chaperone DnaK [K04043]
* BgCN_0269: heat shock protein 70 [K04043]
* BgCN_0676: chaperonin GroEL [K04077; EC 5.6.1.7]
